Carbon metabolism - Acidovorax sp. JMULE5
KEGG pathway aciv01200
Organism: Acidovorax sp. JMULE5 (Prokaryotes > Bacteria > Betaproteobacteria > Acidovorax)
Projected from a reference pathway through KEGG orthologs, so not all of it need apply to this organism.
Only part of this genome's gene assignments is listed here.
Class: Pathway map

[Pentose phosphate pathway, non-oxidative phase, fructose-6P => ribose-5P (module M00007, complete in this genome)]
1. D-Fructose 6-phosphate + D-Glyceraldehyde 3-phosphate <=> D-Erythrose 4-phosphate + D-Xylulose 5-phosphate (R01067, EC 2.2.1.1). Catalysed by transketolase: tkt (EXV95_14865).
2. D-Erythrose 4-phosphate + D-Fructose 6-phosphate <=> Sedoheptulose 7-phosphate + D-Glyceraldehyde 3-phosphate. Sedoheptulose 7-phosphate + D-Glyceraldehyde 3-phosphate <=> D-Erythrose 4-phosphate + D-Fructose 6-phosphate (R08575, EC 2.2.1.2). Catalysed by transaldolase: tal (EXV95_21425).
3. Sedoheptulose 7-phosphate + D-Glyceraldehyde 3-phosphate <=> D-Ribose 5-phosphate + D-Xylulose 5-phosphate (R01641, EC 2.2.1.1). Catalysed by transketolase: tkt.
4. D-Xylulose 5-phosphate <=> D-Ribulose 5-phosphate. Reaction R01529.
5. D-Ribulose 5-phosphate <=> D-Ribose 5-phosphate. D-Ribose 5-phosphate <=> D-Ribulose 5-phosphate (R01056, EC 5.3.1.6). Catalysed by ribose 5-phosphate isomerase A: rpiA (EXV95_04150).

[Glycine cleavage system (module M00621, complete in this genome)]
1. Glycine + Lipoylprotein <=> [Protein]-S8-aminomethyldihydrolipoyllysine + CO2 (R03425, EC 1.4.4.2). Catalysed by glycine cleavage system P protein (glycine dehydrogenase): gcvP (EXV95_03415).
2. [Protein]-S8-aminomethyldihydrolipoyllysine + Tetrahydrofolate <=> Dihydrolipoylprotein + 5,10-Methylenetetrahydrofolate + Ammonia (R04125, EC 2.1.2.10). Catalysed by glycine cleavage system T protein (aminomethyltransferase): gcvT (EXV95_03425).
3. Dihydrolipoylprotein => Lipoylprotein. Dihydrolipoylprotein + NAD+ <=> Lipoylprotein + NADH + H+ (R03815, EC 1.8.1.4). Catalysed by dihydrolipoyl dehydrogenase: lpdA (EXV95_05865).
4. From the substrate of step 2: Glycine + Tetrahydrofolate => Ammonia + 5,10-Methylenetetrahydrofolate. Glycine + Tetrahydrofolate + NAD+ <=> 5,10-Methylenetetrahydrofolate + Ammonia + CO2 + NADH + H+ (R01221, EC 1.4.1.27). Catalysed by glycine cleavage system P protein (glycine dehydrogenase): gcvP; dihydrolipoyl dehydrogenase: lpdA; glycine cleavage system T protein (aminomethyltransferase): gcvT; glycine cleavage system H protein: gcvH (EXV95_03420).

[Entner-Doudoroff pathway, glucose-6P => glyceraldehyde-3P + pyruvate (module M00008, complete in this genome)]
1. beta-D-Glucose 6-phosphate => D-Glucono-1,5-lactone 6-phosphate. beta-D-Glucose 6-phosphate + NADP+ <=> D-Glucono-1,5-lactone 6-phosphate + NADPH + H+ (R02736, EC 1.1.1.363, 1.1.1.49). Catalysed by glucose-6-phosphate 1-dehydrogenase: zwf (EXV95_21480).
2. D-Glucono-1,5-lactone 6-phosphate => 6-Phospho-D-gluconate. D-Glucono-1,5-lactone 6-phosphate + H2O <=> 6-Phospho-D-gluconate (R02035, EC 3.1.1.31). Catalysed by 6-phosphogluconolactonase: EXV95_05180.
3. 6-Phospho-D-gluconate => 2-Dehydro-3-deoxy-6-phospho-D-gluconate. Reaction R02036.
4. 2-Dehydro-3-deoxy-6-phospho-D-gluconate <=> D-Glyceraldehyde 3-phosphate + Pyruvate (R05605, EC 4.1.2.14). Catalysed by 2-dehydro-3-deoxyphosphogluconate aldolase / (4S)-4-hydroxy-2-oxoglutarate aldolase: eda (EXV95_21515).

[Citrate cycle, first carbon oxidation, oxaloacetate => 2-oxoglutarate (module M00010, complete in this genome)]
1. Oxaloacetate + Acetyl-CoA <=> Citrate. Citrate + CoA <=> Acetyl-CoA + H2O + Oxaloacetate (R00351, EC 2.3.3.5). Catalysed by 2-methylcitrate synthase: EXV95_05110.
2. Citrate => Isocitrate. Citrate <=> cis-Aconitate + H2O (R01325, EC 4.2.1.3). Catalysed by aconitate hydratase 2 / 2-methylisocitrate dehydratase: acnB (EXV95_00125). Then: Isocitrate <=> cis-Aconitate + H2O (R01900, EC 4.2.1.3). Catalysed by aconitate hydratase 2 / 2-methylisocitrate dehydratase: acnB. Alternatively: Citrate <=> Isocitrate (R01324, EC 4.2.1.3). Catalysed by aconitate hydratase 2 / 2-methylisocitrate dehydratase: acnB.
3. Isocitrate => 2-Oxoglutarate. Reaction R01899 then R00268 or R00267 or R00709.

[Serine biosynthesis, glycerate-3P => serine (module M00020, partly present)]
1. 3-Phospho-D-glycerate => 3-Phosphonooxypyruvate. Reaction R01513.
2. 3-Phosphonooxypyruvate => O-Phospho-L-serine. O-Phospho-L-serine + 2-Oxoglutarate <=> 3-Phosphonooxypyruvate + L-Glutamate (R04173, EC 2.6.1.52). Catalysed by phosphoserine aminotransferase: serC (EXV95_06510).
3. O-Phospho-L-serine => L-Serine. O-Phospho-L-serine + H2O <=> L-Serine + Orthophosphate (R00582, EC 3.1.3.3). Catalysed by phosphoserine phosphatase: serB (EXV95_01600).

[Further reactions]
  Acetyl-CoA => Malonyl-CoA. ATP + Acetyl-CoA + HCO3- <=> ADP + Orthophosphate + Malonyl-CoA (R00742, EC 6.4.1.2). Catalysed by acetyl-CoA carboxylase, biotin carboxylase subunit: accC (EXV95_11900); acetyl-CoA carboxylase carboxyl transferase subunit beta: EXV95_09480.
  Succinate <=> Fumarate. Quinone + Succinate <=> Hydroquinone + Fumarate (R02164, EC 1.3.5.1). Catalysed by succinate dehydrogenase cytochrome b subunit: sdhC (EXV95_00100); succinate dehydrogenase membrane anchor subunit: sdhD (EXV95_00095).
  Fumarate <=> (S)-Malate. (S)-Malate <=> Fumarate + H2O (R01082, EC 4.2.1.2). Catalysed by fumarate hydratase, class I: EXV95_01065; fumarate hydratase, class II: fumC (EXV95_01075).
  Acetoacetyl-CoA <=> Acetyl-CoA. 2 Acetyl-CoA <=> CoA + Acetoacetyl-CoA (R00238, EC 2.3.1.9). Catalysed by acetyl-CoA C-acetyltransferase: EXV95_05020, EXV95_12920.
  Pyruvate => Phosphoenolpyruvate. ATP + Pyruvate + H2O <=> AMP + Phosphoenolpyruvate + Orthophosphate (R00199, EC 2.7.9.2). Catalysed by pyruvate, water dikinase: EXV95_08400.
  Succinate <=> Succinyl-CoA. ATP + Succinate + CoA <=> ADP + Orthophosphate + Succinyl-CoA (R00405, EC 6.2.1.5). Catalysed by succinyl-CoA synthetase alpha subunit: sucD (EXV95_15420).
  Acetoacetyl-CoA <=> (R)-3-Hydroxybutanoyl-CoA. (R)-3-Hydroxybutanoyl-CoA + NADP+ <=> Acetoacetyl-CoA + NADPH + H+ (R01977, EC 1.1.1.36). Catalysed by acetoacetyl-CoA reductase: phbB (EXV95_05015).
  3-Phospho-D-glyceroyl phosphate <=> D-Glyceraldehyde 3-phosphate. D-Glyceraldehyde 3-phosphate + Orthophosphate + NAD+ <=> 3-Phospho-D-glyceroyl phosphate + NADH + H+ (R01061, EC 1.2.1.12). Catalysed by glyceraldehyde 3-phosphate dehydrogenase (phosphorylating): gap (EXV95_14870).
  D-Glyceraldehyde 3-phosphate <=> Glycerone phosphate (R01015, EC 5.3.1.1). Catalysed by triosephosphate isomerase (TIM): EXV95_09165.
  alpha-D-Glucose => alpha-D-Glucose 6-phosphate. ATP + alpha-D-Glucose <=> ADP + alpha-D-Glucose 6-phosphate (R01786, EC 2.7.1.2). Catalysed by glucokinase: glk (EXV95_21470).
  Phosphoenolpyruvate => Pyruvate. ATP + Pyruvate <=> ADP + Phosphoenolpyruvate (R00200, EC 2.7.1.40). Catalysed by pyruvate kinase: pyk (EXV95_14840), pyk (EXV95_18955).
  Hydrogen peroxide => Oxygen. 2 Hydrogen peroxide <=> Oxygen + 2 H2O (R00009, EC 1.11.1.6). Catalysed by catalase: EXV95_09940.
  beta-D-Glucose 6-phosphate => D-Glucono-1,5-lactone 6-phosphate. beta-D-Glucose 6-phosphate + NAD+ <=> D-Glucono-1,5-lactone 6-phosphate + NADH + H+ (R10907, EC 1.1.1.363). Catalysed by glucose-6-phosphate 1-dehydrogenase: zwf.
  Acetate => Acetyl-CoA. ATP + Acetate + CoA <=> AMP + Diphosphate + Acetyl-CoA (R00235, EC 6.2.1.1). Catalysed by acetyl-CoA synthetase: acs (EXV95_01115).
  10-Formyltetrahydrofolate => 5,10-Methenyltetrahydrofolate. 5,10-Methenyltetrahydrofolate + H2O <=> 10-Formyltetrahydrofolate + H+ (R01655, EC 3.5.4.9). Catalysed by methylenetetrahydrofolate dehydrogenase (NADP+) / methenyltetrahydrofolate cyclohydrolase: folD (EXV95_04165).
  5,10-Methenyltetrahydrofolate => 5,10-Methylenetetrahydrofolate. 5,10-Methylenetetrahydrofolate + NADP+ <=> 5,10-Methenyltetrahydrofolate + NADPH (R01220, EC 1.5.1.5). Catalysed by methylenetetrahydrofolate dehydrogenase (NADP+) / methenyltetrahydrofolate cyclohydrolase: folD.
  5,10-Methylenetetrahydrofolate => 5-Methyltetrahydrofolate. 5-Methyltetrahydrofolate + NAD+ <=> 5,10-Methylenetetrahydrofolate + NADH + H+ (R07168, EC 1.5.1.54). Catalysed by methylenetetrahydrofolate reductase (NADH): metF (EXV95_12625).
  3-Oxopropanoate => Acetyl-CoA. 3-Oxopropanoate + CoA + NAD+ <=> Acetyl-CoA + CO2 + NADH + H+ (R00705, EC 1.2.1.18, 1.2.1.27). Catalysed by malonate-semialdehyde dehydrogenase (acetylating) / methylmalonate-semialdehyde dehydrogenase: EXV95_16050.
  3-Oxopropanoate => Acetyl-CoA. 3-Oxopropanoate + CoA + NADP+ <=> Acetyl-CoA + CO2 + NADPH + H+ (R00706, EC 1.2.1.18). Catalysed by malonate-semialdehyde dehydrogenase (acetylating) / methylmalonate-semialdehyde dehydrogenase: EXV95_16050.
  (S)-Malate <=> Pyruvate + CO2. (S)-Malate + NADP+ <=> Pyruvate + CO2 + NADPH + H+ (R00216, EC 1.1.1.40). Catalysed by malate dehydrogenase (oxaloacetate-decarboxylating)(NADP+): EXV95_10635, EXV95_16065.
  L-Serine => O-Acetyl-L-serine. L-Serine + Acetyl-CoA <=> O-Acetyl-L-serine + CoA (R00586, EC 2.3.1.30). Catalysed by serine O-acetyltransferase: cysE (EXV95_24520).
  2-Methyl-trans-aconitate <=> (Z)-But-2-ene-1,2,3-tricarboxylate (R11264, EC 5.3.3.-). Catalysed by 2-methylaconitate isomerase: prpF (EXV95_05125).
  (Z)-But-2-ene-1,2,3-tricarboxylate <=> (2S,3R)-3-Hydroxybutane-1,2,3-tricarboxylate. (2S,3R)-3-Hydroxybutane-1,2,3-tricarboxylate <=> (Z)-But-2-ene-1,2,3-tricarboxylate + H2O (R04425, EC 4.2.1.99). Catalysed by aconitate hydratase 2 / 2-methylisocitrate dehydratase: acnB.
  Isocitrate => Glyoxylate. Isocitrate <=> Succinate + Glyoxylate (R00479, EC 4.1.3.1). Catalysed by isocitrate/methylisocitrate lyase: aceA (EXV95_07085).
  Pyruvate => Acetyl-CoA. Pyruvate + CoA + NAD+ <=> Acetyl-CoA + CO2 + NADH + H+ (R00209, EC 1.2.1.104). Catalysed by pyruvate dehydrogenase E1 component: mdeB (EXV95_00550), aceE (EXV95_04180); dihydrolipoyl dehydrogenase: lpdA; pyruvate dehydrogenase E2 component (dihydrolipoyllysine-residue acetyltransferase): aceF (EXV95_04185).
  2-Oxoglutarate => Succinyl-CoA. 2-Oxoglutarate + CoA + NAD+ <=> Succinyl-CoA + CO2 + NADH + H+ (R08549, EC 1.2.1.105). Catalysed by dihydrolipoyl dehydrogenase: lpdA; 2-oxoglutarate dehydrogenase E2 component (dihydrolipoamide succinyltransferase): odhB (EXV95_05875).
  L-Serine => Ammonia + Pyruvate. L-Serine <=> Pyruvate + Ammonia (R00220, EC 4.3.1.19). Catalysed by threonine dehydratase: EXV95_13350, EXV95_23220.
  Formate => CO2. Formate + NAD+ <=> H+ + CO2 + NADH (R00519, EC 1.17.1.9). Catalysed by formate dehydrogenase major subunit: EXV95_23080.
  D-Gluconic acid => 6-Phospho-D-gluconate. ATP + D-Gluconic acid <=> ADP + 6-Phospho-D-gluconate (R01737, EC 2.7.1.12). Catalysed by gluconokinase: EXV95_24660.
  Formaldehyde => Formate. S-Formylglutathione + H2O <=> Formate + Glutathione (R00527, EC 3.1.2.12). Catalysed by S-formylglutathione hydrolase: fghA (EXV95_00060).
  Formaldehyde => Formate. S-(Hydroxymethyl)glutathione + NAD+ <=> S-Formylglutathione + NADH + H+ (R06983, EC 1.1.1.284). Catalysed by S-(hydroxymethyl)glutathione dehydrogenase / alcohol dehydrogenase: EXV95_00065.
  Links beta-D-Glucose and D-Glucono-1,5-lactone. beta-D-Glucose + NAD+ <=> D-Glucono-1,5-lactone + NADH + H+ (R01520, EC 1.1.1.47). Catalysed by glucose 1-dehydrogenase: EXV95_04785.
  D-Glucono-1,5-lactone => D-Gluconic acid. D-Glucono-1,5-lactone + H2O <=> D-Gluconic acid (R01519, EC 3.1.1.17). Catalysed by gluconolactonase: EXV95_03550.
  Links beta-D-Glucose and D-Glucono-1,5-lactone. beta-D-Glucose + NADP+ <=> D-Glucono-1,5-lactone + NADPH + H+ (R01521, EC 1.1.1.47). Catalysed by glucose 1-dehydrogenase: EXV95_04785.

[Modules complete in this genome]
  Cysteine biosynthesis, serine => cysteine (M00021)
  Citrate cycle, first carbon oxidation, oxaloacetate => 2-oxoglutarate (M00010)
  Citrate cycle, second carbon oxidation, 2-oxoglutarate => oxaloacetate (M00011)
  Glyoxylate cycle (M00012)
  Glycolysis, core module involving three-carbon compounds (M00002)
  Glycolysis (Embden-Meyerhof pathway), glucose => pyruvate (M00001)
  Pentose phosphate pathway, non-oxidative phase, fructose-6P => ribose-5P (M00007)
  Entner-Doudoroff pathway, glucose-6P => glyceraldehyde-3P + pyruvate (M00008)
  Glycine cleavage system (M00621)
  Pyruvate oxidation, pyruvate => acetyl-CoA (M00307)
